One subsystem of Lactobacillus salivarius strain JCM 1040 (Tjmoutinho/Lactobacillus), a genome-scale metabolic model of Ligilactobacillus salivarius: 96 reactions and 69 genes.
The model file names no subsystems; reactions are grouped by the subsystem or pathway that their identifiers have in BiGG, VMH, KEGG or MetaCyc, so a group may be only a fragment of its pathway.

1. hydrogenase (ubiquinone-8: 2 protons), EC 1.18.99.1
   2 H+ [cytosol] + H2 [cytosol] + Ubiquinone-8 [cytosol] => 2 H+ [extracellular] + Ubiquinol-8 [cytosol]
   Genes: 1624__SBML_DOT7SBML_DOT__peg_._80

2. L-methionine R-oxide transport via ABC system
   H2O [cytosol] + ATP [cytosol] + L-methionine R-oxide [extracellular] => ADP [cytosol] + Phosphate [cytosol] + H+ [cytosol] + L-methionine R-oxide [cytosol]
   Genes: (1624__SBML_DOT7SBML_DOT__peg_._1044 or 1624__SBML_DOT7SBML_DOT__peg_._1056) and (1624__SBML_DOT7SBML_DOT__peg_._1046 or 1624__SBML_DOT7SBML_DOT__peg_._1055)

3. Lead (Pb+2) ABC transporter
   H2O [cytosol] + ATP [cytosol] + Pb [cytosol] => ADP [cytosol] + Phosphate [cytosol] + H+ [cytosol] + Pb [extracellular]
   Genes: 1624__SBML_DOT7SBML_DOT__peg_._1077 or 1624__SBML_DOT7SBML_DOT__peg_._1157 or 1624__SBML_DOT7SBML_DOT__peg_._1167 or 1624__SBML_DOT7SBML_DOT__peg_._658

4. glycine transport in/out via proton symport, EC 2.A.3.1.-
   Glycine [extracellular] + H+ [extracellular] <=> Glycine [cytosol] + H+ [cytosol]
   Genes: 1624__SBML_DOT7SBML_DOT__peg_._1412

5. oligopeptide-transporting ATPase, EC 3.6.3.23, 3.A.1.5.-
   H2O [cytosol] + ATP [cytosol] + L-alanylglycine [extracellular] => ADP [cytosol] + Phosphate [cytosol] + H+ [cytosol] + L-alanylglycine [cytosol]
   Genes: 1624__SBML_DOT7SBML_DOT__peg_._717 or 1624__SBML_DOT7SBML_DOT__peg_._719 or 1624__SBML_DOT7SBML_DOT__peg_._718 or (1624__SBML_DOT7SBML_DOT__peg_._721 or 1624__SBML_DOT7SBML_DOT__peg_._741 or 1624__SBML_DOT7SBML_DOT__peg_._954)

6. Dipeptide transport via ABC system (ala-thr), EC 3.A.1.5.-
   H2O [cytosol] + ATP [cytosol] + ala-L-Thr-L [extracellular] => ADP [cytosol] + Phosphate [cytosol] + H+ [cytosol] + ala-L-Thr-L [cytosol]
   Genes: 1624__SBML_DOT7SBML_DOT__peg_._717 or 1624__SBML_DOT7SBML_DOT__peg_._719 or 1624__SBML_DOT7SBML_DOT__peg_._718 or (1624__SBML_DOT7SBML_DOT__peg_._721 or 1624__SBML_DOT7SBML_DOT__peg_._741 or 1624__SBML_DOT7SBML_DOT__peg_._954)

7. Dipeptide transport via ABC system (ala-glu), EC 3.A.1.5.-
   H2O [cytosol] + ATP [cytosol] + ala-L-glu-L [extracellular] => ADP [cytosol] + Phosphate [cytosol] + H+ [cytosol] + ala-L-glu-L [cytosol]
   Genes: 1624__SBML_DOT7SBML_DOT__peg_._717 or 1624__SBML_DOT7SBML_DOT__peg_._719 or 1624__SBML_DOT7SBML_DOT__peg_._718 or (1624__SBML_DOT7SBML_DOT__peg_._721 or 1624__SBML_DOT7SBML_DOT__peg_._741 or 1624__SBML_DOT7SBML_DOT__peg_._954)

8. salicin transport via PEP:Pyr PTS
   Phosphoenolpyruvate [cytosol] + Salicin [extracellular] <=> Pyruvate [cytosol] + Salicin-6P [cytosol]
   Genes: 1624__SBML_DOT7SBML_DOT__peg_._1137 and 1624__SBML_DOT7SBML_DOT__peg_._1137 and 1624__SBML_DOT7SBML_DOT__peg_._1137 and 1624__SBML_DOT7SBML_DOT__peg_._1363

9. D-glucosamine transport via PEP:Pyr PTS
   Phosphoenolpyruvate [cytosol] + GLUM [extracellular] <=> Pyruvate [cytosol] + D-Glucosamine phosphate [cytosol]
   Genes: 1624__SBML_DOT7SBML_DOT__peg_._1363

10. D-fructose transport via PEP:Pyr PTS
   Phosphoenolpyruvate [cytosol] + D-Fructose [extracellular] <=> Pyruvate [cytosol] + D-fructose-1-phosphate [cytosol]
   Genes: 1624__SBML_DOT7SBML_DOT__peg_._1073 and 1624__SBML_DOT7SBML_DOT__peg_._1073 and 1624__SBML_DOT7SBML_DOT__peg_._1073 and 1624__SBML_DOT7SBML_DOT__peg_._1363

11. mannitol transport via PEP:Pyr PTS
   Phosphoenolpyruvate [cytosol] + D-Mannitol [extracellular] <=> Pyruvate [cytosol] + D-mannitol-1-phosphate [cytosol]
   Genes: 1624__SBML_DOT7SBML_DOT__peg_._1363 and 1624__SBML_DOT7SBML_DOT__peg_._635 and 1624__SBML_DOT7SBML_DOT__peg_._636 and 1624__SBML_DOT7SBML_DOT__peg_._636

12. maltose transport via PEP:Pyr PTS
   Phosphoenolpyruvate [cytosol] + Maltose [extracellular] <=> Pyruvate [cytosol] + maltose-6-phosphate [cytosol]
   Genes: 1624__SBML_DOT7SBML_DOT__peg_._1363

13. sucrose transport via PEP:Pyr PTS
   Phosphoenolpyruvate [cytosol] + Sucrose [extracellular] <=> Pyruvate [cytosol] + 6-Phosphosucrose [cytosol]
   Genes: 1624__SBML_DOT7SBML_DOT__peg_._1363 and 1624__SBML_DOT7SBML_DOT__peg_._979 and 1624__SBML_DOT7SBML_DOT__peg_._979

14. Galactitol transport via PEP:Pyr PTS
   Phosphoenolpyruvate [cytosol] + Dulcose [extracellular] <=> Pyruvate [cytosol] + Galactitol 1-phosphate [cytosol]
   Genes: (1624__SBML_DOT7SBML_DOT__peg_._1121 or 1624__SBML_DOT7SBML_DOT__peg_._1694) and 1624__SBML_DOT7SBML_DOT__peg_._1122 and 1624__SBML_DOT7SBML_DOT__peg_._1123 and 1624__SBML_DOT7SBML_DOT__peg_._1363

15. N-Acetyl-D-glucosamine transport via PEP:Pyr PTS
   Phosphoenolpyruvate [cytosol] + N-Acetyl-D-glucosamine [extracellular] <=> Pyruvate [cytosol] + N-Acetyl-D-glucosamine 6-phosphate [cytosol]
   Genes: 1624__SBML_DOT7SBML_DOT__peg_._1363

16. arbutin transport via PEP:Pyr PTS
   Phosphoenolpyruvate [cytosol] + Ursin [extracellular] <=> Pyruvate [cytosol] + Arbutin-6P [cytosol]
   Genes: 1624__SBML_DOT7SBML_DOT__peg_._1137 and 1624__SBML_DOT7SBML_DOT__peg_._1137 and 1624__SBML_DOT7SBML_DOT__peg_._1137 and 1624__SBML_DOT7SBML_DOT__peg_._1363

17. D-sorbitol transport via PEP:Pyr PTS
   Phosphoenolpyruvate [cytosol] + Sorbitol [extracellular] <=> Pyruvate [cytosol] + Sorbitol 6-phosphate [cytosol]
   Genes: (1624__SBML_DOT7SBML_DOT__peg_._195 or 1624__SBML_DOT7SBML_DOT__peg_._963) and 1624__SBML_DOT7SBML_DOT__peg_._1363 and 1624__SBML_DOT7SBML_DOT__peg_._965

18. D-mannose transport via PEP:Pyr PTS
   Phosphoenolpyruvate [cytosol] + D-Mannose [extracellular] <=> Pyruvate [cytosol] + D-mannose-6-phosphate [cytosol]
   Genes: (1624__SBML_DOT7SBML_DOT__peg_._1005 or 1624__SBML_DOT7SBML_DOT__peg_._1626) or ((1624__SBML_DOT7SBML_DOT__peg_._1003 or 1624__SBML_DOT7SBML_DOT__peg_._1624) and (1624__SBML_DOT7SBML_DOT__peg_._1003 or 1624__SBML_DOT7SBML_DOT__peg_._1624 or 1624__SBML_DOT7SBML_DOT__peg_._735) and (1624__SBML_DOT7SBML_DOT__peg_._1004 or 1624__SBML_DOT7SBML_DOT__peg_._1625) and 1624__SBML_DOT7SBML_DOT__peg_._1363)

19. D-glucose transport via PEP:Pyr PTS
   D-Glucose [extracellular] + Phosphoenolpyruvate [cytosol] <=> Pyruvate [cytosol] + D-glucose-6-phosphate [cytosol]
   Genes: 1624__SBML_DOT7SBML_DOT__peg_._1363

20. trehalose transport via PEP:Pyr PTS
   Phosphoenolpyruvate [cytosol] + TRHL [extracellular] <=> Pyruvate [cytosol] + Trehalose 6-phosphate [cytosol]
   Genes: 1624__SBML_DOT7SBML_DOT__peg_._1363 and 1624__SBML_DOT7SBML_DOT__peg_._528 and 1624__SBML_DOT7SBML_DOT__peg_._528

21. cellobiose transport via PEP:Pyr PTS
   Phosphoenolpyruvate [cytosol] + CELB [extracellular] <=> Pyruvate [cytosol] + cellobiose 6-phoshate [cytosol]
   Genes: 1624__SBML_DOT7SBML_DOT__peg_._1827

22. Cadmium-translocating P-type ATPase, EC 3.6.3.3, 3.6.3.46, 3.A.3.-.-
   H2O [cytosol] + ATP [cytosol] + Cd2+ [cytosol] => ADP [cytosol] + Phosphate [cytosol] + H+ [cytosol] + Cd2+ [extracellular]
   Genes: 1624__SBML_DOT7SBML_DOT__peg_._1077 or 1624__SBML_DOT7SBML_DOT__peg_._1157 or 1624__SBML_DOT7SBML_DOT__peg_._1167 or 1624__SBML_DOT7SBML_DOT__peg_._658

23. H2Ot5
   H2O [cytosol] => H2O [extracellular]

24. Na+/glutamate symport
   L-Glutamate [extracellular] + Na+ [extracellular] <=> L-Glutamate [cytosol] + Na+ [cytosol]
   Genes: 1624__SBML_DOT7SBML_DOT__peg_._192

25. glycerol-3-phosphate transport in via proton symport
   H+ [extracellular] + Glycerol-3-phosphate [extracellular] <=> H+ [cytosol] + Glycerol-3-phosphate [cytosol]
   Genes: 1624__SBML_DOT7SBML_DOT__peg_._63

26. oligopeptide-transporting ATPase, EC 3.6.3.23, 3.A.1.5.-
   H2O [cytosol] + ATP [cytosol] + Cys-Gly [extracellular] => ADP [cytosol] + Phosphate [cytosol] + H+ [cytosol] + Cys-Gly [cytosol]
   Genes: 1624__SBML_DOT7SBML_DOT__peg_._717 or 1624__SBML_DOT7SBML_DOT__peg_._719 or 1624__SBML_DOT7SBML_DOT__peg_._718 or (1624__SBML_DOT7SBML_DOT__peg_._721 or 1624__SBML_DOT7SBML_DOT__peg_._741 or 1624__SBML_DOT7SBML_DOT__peg_._954)

27. D-gluconate transport via proton symport, reversible
   H+ [extracellular] + GLCN [extracellular] <=> H+ [cytosol] + GLCN [cytosol]
   Genes: 1624__SBML_DOT7SBML_DOT__peg_._870

28. Ammonia transport via diffusion
   NH3 [extracellular] <=> NH3 [cytosol]
   Genes: 1624__SBML_DOT7SBML_DOT__peg_._1220

29. oligopeptide-transporting ATPase, EC 3.6.3.23, 3.A.1.5.-
   H2O [cytosol] + ATP [cytosol] + Gly-Met [extracellular] => ADP [cytosol] + Phosphate [cytosol] + H+ [cytosol] + Gly-Met [cytosol]
   Genes: 1624__SBML_DOT7SBML_DOT__peg_._717 or 1624__SBML_DOT7SBML_DOT__peg_._719 or 1624__SBML_DOT7SBML_DOT__peg_._718 or (1624__SBML_DOT7SBML_DOT__peg_._721 or 1624__SBML_DOT7SBML_DOT__peg_._741 or 1624__SBML_DOT7SBML_DOT__peg_._954)

30. phosphate-transporting ATPase, EC 3.6.3.27, 3.A.1.7.-, 7.3.2.1
   H2O [cytosol] + ATP [cytosol] + Phosphate [extracellular] <=> ADP [cytosol] + 2 Phosphate [cytosol] + H+ [cytosol]
   Genes: (1624__SBML_DOT7SBML_DOT__peg_._1377 or 1624__SBML_DOT7SBML_DOT__peg_._1378) and 1624__SBML_DOT7SBML_DOT__peg_._1374 and 1624__SBML_DOT7SBML_DOT__peg_._1375 and 1624__SBML_DOT7SBML_DOT__peg_._1376

31. nonpolar-amino-acid-transporting ATPase, EC 3.6.3.22
   H2O [cytosol] + ATP [cytosol] + L-Methionine [extracellular] => ADP [cytosol] + Phosphate [cytosol] + L-Methionine [cytosol] + H+ [cytosol]
   Genes: (1624__SBML_DOT7SBML_DOT__peg_._1044 or 1624__SBML_DOT7SBML_DOT__peg_._1056) and (1624__SBML_DOT7SBML_DOT__peg_._1046 or 1624__SBML_DOT7SBML_DOT__peg_._1055)

32. cytochrome oxidase bo3 (ubiquinol-8: 2.5 protons)
   0.5 O2 [cytosol] + 2.5 H+ [cytosol] + Ubiquinol-8 [cytosol] => H2O [cytosol] + 2.5 H+ [extracellular] + Ubiquinone-8 [cytosol]
   Genes: 1624__SBML_DOT7SBML_DOT__peg_._79 and 1624__SBML_DOT7SBML_DOT__peg_._80

33. zinc transport via ABC system, EC 3.A.1.15.-, 7.2.2.s
   H2O [cytosol] + ATP [cytosol] + Zn2+ [extracellular] => ADP [cytosol] + Phosphate [cytosol] + Zn2+ [cytosol] + H+ [cytosol]
   Genes: 1624__SBML_DOT7SBML_DOT__peg_._606

34. oligopeptide-transporting ATPase, EC 3.6.3.23, 3.A.1.5.-
   H2O [cytosol] + ATP [cytosol] + ala-L-asp-L [extracellular] => ADP [cytosol] + Phosphate [cytosol] + H+ [cytosol] + ala-L-asp-L [cytosol]
   Genes: 1624__SBML_DOT7SBML_DOT__peg_._717 or 1624__SBML_DOT7SBML_DOT__peg_._719 or 1624__SBML_DOT7SBML_DOT__peg_._718 or (1624__SBML_DOT7SBML_DOT__peg_._721 or 1624__SBML_DOT7SBML_DOT__peg_._741 or 1624__SBML_DOT7SBML_DOT__peg_._954)

35. NADH dehydrogenase (demethylmenaquinone-8 & 2.8 protons), EC 1.6.5.3
   NADH [cytosol] + 3.8 H+ [cytosol] + 2-Demethylmenaquinone 8 [cytosol] <=> NAD [cytosol] + 2.8 H+ [extracellular] + 2-Demethylmenaquinol 8 [cytosol]
   Genes: 1624__SBML_DOT7SBML_DOT__peg_._644

36. Gly-Phe ABC transporters, EC 3.A.1.5.-
   H2O [cytosol] + ATP [cytosol] + Gly-Phe [extracellular] => ADP [cytosol] + Phosphate [cytosol] + H+ [cytosol] + Gly-Phe [cytosol]
   Genes: 1624__SBML_DOT7SBML_DOT__peg_._717 or 1624__SBML_DOT7SBML_DOT__peg_._719 or 1624__SBML_DOT7SBML_DOT__peg_._718 or (1624__SBML_DOT7SBML_DOT__peg_._721 or 1624__SBML_DOT7SBML_DOT__peg_._741 or 1624__SBML_DOT7SBML_DOT__peg_._954)

37. D-serine transport via proton symport, EC 2.A.3.1.-
   H+ [extracellular] + D-Serine [extracellular] <=> H+ [cytosol] + D-Serine [cytosol]
   Genes: 1624__SBML_DOT7SBML_DOT__peg_._1412

38. SERt2, EC 2.A.42.-.-
   L-Serine [extracellular] + H+ [extracellular] <=> L-Serine [cytosol] + H+ [cytosol]
   Genes: 1624__SBML_DOT7SBML_DOT__peg_._1412

39. D-methionine transport via ABC system, EC 7.4.2.j
   H2O [cytosol] + ATP [cytosol] + D-Methionine [extracellular] => ADP [cytosol] + Phosphate [cytosol] + H+ [cytosol] + D-Methionine [cytosol]
   Genes: (1624__SBML_DOT7SBML_DOT__peg_._1044 or 1624__SBML_DOT7SBML_DOT__peg_._1056) and (1624__SBML_DOT7SBML_DOT__peg_._1046 or 1624__SBML_DOT7SBML_DOT__peg_._1055)

40. Butyro-betaine ABC transport
   H2O [cytosol] + ATP [cytosol] + Butyro-betaine [extracellular] => ADP [cytosol] + Phosphate [cytosol] + H+ [cytosol] + Butyro-betaine [cytosol]
   Genes: 1624__SBML_DOT7SBML_DOT__peg_._824 and 1624__SBML_DOT7SBML_DOT__peg_._824 and 1624__SBML_DOT7SBML_DOT__peg_._825

41. Gly-Cys ABC transporters, EC 3.A.1.5.-
   H2O [cytosol] + ATP [cytosol] + Gly-Cys [extracellular] => ADP [cytosol] + Phosphate [cytosol] + H+ [cytosol] + Gly-Cys [cytosol]
   Genes: 1624__SBML_DOT7SBML_DOT__peg_._717 or 1624__SBML_DOT7SBML_DOT__peg_._719 or 1624__SBML_DOT7SBML_DOT__peg_._718 or (1624__SBML_DOT7SBML_DOT__peg_._721 or 1624__SBML_DOT7SBML_DOT__peg_._741 or 1624__SBML_DOT7SBML_DOT__peg_._954)

42. Xanthine ion-coupled transport, EC 2.A.40.-.-
   H+ [extracellular] + XAN [extracellular] <=> H+ [cytosol] + XAN [cytosol]
   Genes: 1624__SBML_DOT7SBML_DOT__peg_._342

43. NADH dehydrogenase (ubiquinone-8 & 3.5 protons), EC 1.6.5.3
   NADH [cytosol] + 4.5 H+ [cytosol] + Ubiquinone-8 [cytosol] <=> NAD [cytosol] + 3.5 H+ [extracellular] + Ubiquinol-8 [cytosol]
   Genes: 1624__SBML_DOT7SBML_DOT__peg_._644

44. oligopeptide-transporting ATPase, EC 3.6.3.23, 3.A.1.5.-
   H2O [cytosol] + ATP [cytosol] + Gly-Gln [extracellular] => ADP [cytosol] + Phosphate [cytosol] + H+ [cytosol] + Gly-Gln [cytosol]
   Genes: 1624__SBML_DOT7SBML_DOT__peg_._717 or 1624__SBML_DOT7SBML_DOT__peg_._719 or 1624__SBML_DOT7SBML_DOT__peg_._718 or (1624__SBML_DOT7SBML_DOT__peg_._721 or 1624__SBML_DOT7SBML_DOT__peg_._741 or 1624__SBML_DOT7SBML_DOT__peg_._954)

45. riboflavin transport in via proton symport
   H+ [extracellular] + Riboflavin [extracellular] <=> H+ [cytosol] + Riboflavin [cytosol]
   Genes: 1624__SBML_DOT7SBML_DOT__peg_._1848

46. D-alanine transport via proton symport, EC 2.A.3.1.-
   H+ [extracellular] + D-Alanine [extracellular] <=> H+ [cytosol] + D-Alanine [cytosol]
   Genes: 1624__SBML_DOT7SBML_DOT__peg_._1412 or 1624__SBML_DOT7SBML_DOT__peg_._1412

47. Na+/malate symporter
   L-Malate [extracellular] + Na+ [extracellular] <=> L-Malate [cytosol] + Na+ [cytosol]
   Genes: 1624__SBML_DOT7SBML_DOT__peg_._359

48. Maltose permease MAL31, EC 2.A.56.-.-
   H+ [extracellular] + L-Malate [extracellular] <=> H+ [cytosol] + L-Malate [cytosol]
   Genes: 1624__SBML_DOT7SBML_DOT__peg_._359

49. L-lysine reversible transport via proton symport
   L-Lysine [extracellular] + H+ [extracellular] <=> L-Lysine [cytosol] + H+ [cytosol]
   Genes: 1624__SBML_DOT7SBML_DOT__peg_._1096

50. Glycine betaine transport via ABC system, EC 3.A.1.12.-
   H2O [cytosol] + ATP [cytosol] + BET [extracellular] => ADP [cytosol] + Phosphate [cytosol] + H+ [cytosol] + BET [cytosol]
   Genes: (1624__SBML_DOT7SBML_DOT__peg_._824 and 1624__SBML_DOT7SBML_DOT__peg_._824 and 1624__SBML_DOT7SBML_DOT__peg_._825) or 1624__SBML_DOT7SBML_DOT__peg_._825

51. Gly-Try ABC transporters, EC 3.A.1.5.-
   H2O [cytosol] + ATP [cytosol] + Gly-Tyr [extracellular] => ADP [cytosol] + Phosphate [cytosol] + H+ [cytosol] + Gly-Tyr [cytosol]
   Genes: 1624__SBML_DOT7SBML_DOT__peg_._717 or 1624__SBML_DOT7SBML_DOT__peg_._719 or 1624__SBML_DOT7SBML_DOT__peg_._718 or (1624__SBML_DOT7SBML_DOT__peg_._721 or 1624__SBML_DOT7SBML_DOT__peg_._741 or 1624__SBML_DOT7SBML_DOT__peg_._954)

52. ATP phosphohydrolase (ferric-ion-transporting), EC 3.6.3.30, 7.2.2.e
   H2O [cytosol] + ATP [cytosol] + fe3 [extracellular] => ADP [cytosol] + Phosphate [cytosol] + H+ [cytosol] + fe3 [cytosol]

53. Proton sodium antiport
   H+ [cytosol] + Na+ [extracellular] <=> H+ [extracellular] + Na+ [cytosol]
   Genes: 1624__SBML_DOT7SBML_DOT__peg_._550 or 1624__SBML_DOT7SBML_DOT__peg_._647 or (1624__SBML_DOT7SBML_DOT__peg_._1842 and 1624__SBML_DOT7SBML_DOT__peg_._647)

54. manganese transport in via proton symport, EC 2.A.55.-.-
   Mn2+ [extracellular] + H+ [extracellular] => Mn2+ [cytosol] + H+ [cytosol]
   Genes: 1624__SBML_DOT7SBML_DOT__peg_._1816

55. cobalt transport in/out via permease (no H+)
   Co2+ [cytosol] <=> Co2+ [extracellular]
   Genes: 1624__SBML_DOT7SBML_DOT__peg_._1765

56. arsenobetaine transport in via ABC system
   H2O [cytosol] + ATP [cytosol] + ARSENOBETAINE [extracellular] => ADP [cytosol] + Phosphate [cytosol] + H+ [cytosol] + ARSENOBETAINE [cytosol]
   Genes: 1624__SBML_DOT7SBML_DOT__peg_._824 and 1624__SBML_DOT7SBML_DOT__peg_._824 and 1624__SBML_DOT7SBML_DOT__peg_._825

57. L-methionine S-oxide transport via ABC system
   H2O [cytosol] + ATP [cytosol] + L-Methionine S-oxide [extracellular] => ADP [cytosol] + Phosphate [cytosol] + H+ [cytosol] + L-Methionine S-oxide [cytosol]
   Genes: (1624__SBML_DOT7SBML_DOT__peg_._1044 or 1624__SBML_DOT7SBML_DOT__peg_._1056) and (1624__SBML_DOT7SBML_DOT__peg_._1046 or 1624__SBML_DOT7SBML_DOT__peg_._1055)

58. chlorideion transport out via diffusion
   Cl- [cytosol] <=> Cl- [extracellular]
   Genes: 1624__SBML_DOT7SBML_DOT__peg_._955

59. Transport of a-ketoglutarate, extracellular, EC 2.A.1.6.-
   2-Oxoglutarate [extracellular] + H+ [extracellular] <=> 2-Oxoglutarate [cytosol] + H+ [cytosol]
   Genes: 1624__SBML_DOT7SBML_DOT__peg_._359

60. Mercury (Hg+2) ABC transporter
   H2O [cytosol] + ATP [cytosol] + Hg2+ [cytosol] => ADP [cytosol] + Phosphate [cytosol] + H+ [cytosol] + Hg2+ [extracellular]
   Genes: 1624__SBML_DOT7SBML_DOT__peg_._1077 or 1624__SBML_DOT7SBML_DOT__peg_._1157 or 1624__SBML_DOT7SBML_DOT__peg_._1167 or 1624__SBML_DOT7SBML_DOT__peg_._658

61. oligopeptide-transporting ATPase, EC 3.6.3.23, 3.A.1.5.-
   H2O [cytosol] + ATP [cytosol] + Ala-Leu [extracellular] => ADP [cytosol] + Phosphate [cytosol] + H+ [cytosol] + Ala-Leu [cytosol]
   Genes: 1624__SBML_DOT7SBML_DOT__peg_._717 or 1624__SBML_DOT7SBML_DOT__peg_._719 or 1624__SBML_DOT7SBML_DOT__peg_._718 or (1624__SBML_DOT7SBML_DOT__peg_._721 or 1624__SBML_DOT7SBML_DOT__peg_._741 or 1624__SBML_DOT7SBML_DOT__peg_._954)

62. oligopeptide-transporting ATPase, EC 3.6.3.23
   H2O [cytosol] + ATP [cytosol] + gly-asp-L [extracellular] => ADP [cytosol] + Phosphate [cytosol] + H+ [cytosol] + gly-asp-L [cytosol]
   Genes: 1624__SBML_DOT7SBML_DOT__peg_._717 or 1624__SBML_DOT7SBML_DOT__peg_._719 or 1624__SBML_DOT7SBML_DOT__peg_._718 or (1624__SBML_DOT7SBML_DOT__peg_._721 or 1624__SBML_DOT7SBML_DOT__peg_._741 or 1624__SBML_DOT7SBML_DOT__peg_._954)

63. Hypoxanthine ion-coupled transport
   H+ [extracellular] + HYXN [extracellular] <=> H+ [cytosol] + HYXN [cytosol]
   Genes: 1624__SBML_DOT7SBML_DOT__peg_._1325

64. Crotono-betaine ABC transport
   H2O [cytosol] + ATP [cytosol] + crotonobetaine [extracellular] => ADP [cytosol] + Phosphate [cytosol] + H+ [cytosol] + crotonobetaine [cytosol]
   Genes: 1624__SBML_DOT7SBML_DOT__peg_._824 and 1624__SBML_DOT7SBML_DOT__peg_._824 and 1624__SBML_DOT7SBML_DOT__peg_._825

65. Dipeptide transport via ABC system (gly-pro-L), EC 3.A.1.5.-
   H2O [cytosol] + ATP [cytosol] + gly-pro-L [extracellular] => ADP [cytosol] + Phosphate [cytosol] + H+ [cytosol] + gly-pro-L [cytosol]
   Genes: 1624__SBML_DOT7SBML_DOT__peg_._717 or 1624__SBML_DOT7SBML_DOT__peg_._719 or 1624__SBML_DOT7SBML_DOT__peg_._718 or (1624__SBML_DOT7SBML_DOT__peg_._721 or 1624__SBML_DOT7SBML_DOT__peg_._741 or 1624__SBML_DOT7SBML_DOT__peg_._954)

66. Gly-Leu ABC transporters, EC 3.A.1.5.-
   H2O [cytosol] + ATP [cytosol] + Gly-Leu [extracellular] => ADP [cytosol] + Phosphate [cytosol] + H+ [cytosol] + Gly-Leu [cytosol]
   Genes: 1624__SBML_DOT7SBML_DOT__peg_._717 or 1624__SBML_DOT7SBML_DOT__peg_._719 or 1624__SBML_DOT7SBML_DOT__peg_._718 or (1624__SBML_DOT7SBML_DOT__peg_._721 or 1624__SBML_DOT7SBML_DOT__peg_._741 or 1624__SBML_DOT7SBML_DOT__peg_._954)

67. Biotin ABC transporter
   H2O [cytosol] + ATP [cytosol] + BIOT [extracellular] => ADP [cytosol] + Phosphate [cytosol] + H+ [cytosol] + BIOT [cytosol]
   Genes: 1624__SBML_DOT7SBML_DOT__peg_._987

68. O2 transport via diffusion
   O2 [extracellular] <=> O2 [cytosol]

69. Dipeptide transport via ABC system (gly-glu)
   H2O [cytosol] + ATP [cytosol] + gly-glu-L [extracellular] => ADP [cytosol] + Phosphate [cytosol] + H+ [cytosol] + gly-glu-L [cytosol]
   Genes: 1624__SBML_DOT7SBML_DOT__peg_._717 or 1624__SBML_DOT7SBML_DOT__peg_._719 or 1624__SBML_DOT7SBML_DOT__peg_._718 or (1624__SBML_DOT7SBML_DOT__peg_._721 or 1624__SBML_DOT7SBML_DOT__peg_._741 or 1624__SBML_DOT7SBML_DOT__peg_._954)

70. oligopeptide-transporting ATPase, EC 3.6.3.23, 3.A.1.5.-
   H2O [cytosol] + ATP [cytosol] + Ala-Gln [extracellular] => ADP [cytosol] + Phosphate [cytosol] + H+ [cytosol] + Ala-Gln [cytosol]
   Genes: 1624__SBML_DOT7SBML_DOT__peg_._717 or 1624__SBML_DOT7SBML_DOT__peg_._719 or 1624__SBML_DOT7SBML_DOT__peg_._718 or (1624__SBML_DOT7SBML_DOT__peg_._721 or 1624__SBML_DOT7SBML_DOT__peg_._741 or 1624__SBML_DOT7SBML_DOT__peg_._954)

71. Uracil permease, EC 2.A.40.-.-
   H+ [extracellular] + Uracil [extracellular] <=> H+ [cytosol] + Uracil [cytosol]
   Genes: 1624__SBML_DOT7SBML_DOT__peg_._1733

72. Dipeptide transport via ABC system (met-ala), EC 3.A.1.5.-
   H2O [cytosol] + ATP [cytosol] + met-L-ala-L [extracellular] => ADP [cytosol] + Phosphate [cytosol] + H+ [cytosol] + met-L-ala-L [cytosol]
   Genes: 1624__SBML_DOT7SBML_DOT__peg_._717 or 1624__SBML_DOT7SBML_DOT__peg_._719 or 1624__SBML_DOT7SBML_DOT__peg_._718 or (1624__SBML_DOT7SBML_DOT__peg_._721 or 1624__SBML_DOT7SBML_DOT__peg_._741 or 1624__SBML_DOT7SBML_DOT__peg_._954)

73. Dipeptide transport via ABC system (gly-asn), EC 3.A.1.5.-
   H2O [cytosol] + ATP [cytosol] + gly-asn-L [extracellular] => ADP [cytosol] + Phosphate [cytosol] + H+ [cytosol] + gly-asn-L [cytosol]
   Genes: 1624__SBML_DOT7SBML_DOT__peg_._717 or 1624__SBML_DOT7SBML_DOT__peg_._719 or 1624__SBML_DOT7SBML_DOT__peg_._718 or (1624__SBML_DOT7SBML_DOT__peg_._721 or 1624__SBML_DOT7SBML_DOT__peg_._741 or 1624__SBML_DOT7SBML_DOT__peg_._954)

74. Potassium uptake, EC 1.A.1.-.-
   K+ [extracellular] <=> K+ [cytosol]
   Genes: 1624__SBML_DOT7SBML_DOT__peg_._1443

75. oligopeptide-transporting ATPase, EC 3.6.3.23, 3.A.1.5.-
   H2O [cytosol] + ATP [cytosol] + Ala-His [extracellular] => ADP [cytosol] + Phosphate [cytosol] + H+ [cytosol] + Ala-His [cytosol]
   Genes: 1624__SBML_DOT7SBML_DOT__peg_._717 or 1624__SBML_DOT7SBML_DOT__peg_._719 or 1624__SBML_DOT7SBML_DOT__peg_._718 or (1624__SBML_DOT7SBML_DOT__peg_._721 or 1624__SBML_DOT7SBML_DOT__peg_._741 or 1624__SBML_DOT7SBML_DOT__peg_._954)

76. CO2 transporter via diffusion
   CO2 [extracellular] <=> CO2 [cytosol]

77. folate transport via proton simport
   H+ [extracellular] + Folate [extracellular] => H+ [cytosol] + Folate [cytosol]

78. Octadecanoate transport via proton symport
   H+ [extracellular] + ocdca [extracellular] => H+ [cytosol] + ocdca [cytosol]

79. Heme transport via ABC system
   H2O [cytosol] + ATP [cytosol] + Heme [extracellular] => ADP [cytosol] + Phosphate [cytosol] + Heme [cytosol] + H+ [cytosol]

80. calcium transport in/out via proton antiporter, EC 2.A.19.-.-
   Ca2+ [extracellular] + H+ [cytosol] => Ca2+ [cytosol] + H+ [extracellular]

81. Pantothenate sodium symporter
   PAN [extracellular] + Na+ [extracellular] => PAN [cytosol] + Na+ [cytosol]

82. NMN permease
   Nicotinamide ribonucleotide [extracellular] => Nicotinamide ribonucleotide [cytosol]

83. L-tryptophan transport in via proton symport, EC 2.A.3.1.-
   L-Tryptophan [extracellular] + H+ [extracellular] => L-Tryptophan [cytosol] + H+ [cytosol]

84. thiamine transport via ABC system, EC 7.6.2.p
   H2O [cytosol] + ATP [cytosol] + Thiamin [extracellular] => ADP [cytosol] + Phosphate [cytosol] + H+ [cytosol] + Thiamin [cytosol]

85. nonpolar-amino-acid-transporting ATPase, EC 3.6.3.22
   H2O [cytosol] + ATP [cytosol] + L-Valine [extracellular] => ADP [cytosol] + Phosphate [cytosol] + H+ [cytosol] + L-Valine [cytosol]

86. ATP-dependent permease AUS1
   Lanosterol [extracellular] => Lanosterol [cytosol]

87. spermidine transport via ABC system, EC 3.6.3.31
   H2O [cytosol] + ATP [cytosol] + Spermidine [extracellular] => ADP [cytosol] + Phosphate [cytosol] + H+ [cytosol] + Spermidine [cytosol]

88. sulfate transport in via proton symport, EC 2.A.53.-.-
   Sulfate [extracellular] + H+ [extracellular] => Sulfate [cytosol] + H+ [cytosol]

89. Menaquinone transport
   Menaquinone 7 [extracellular] => Menaquinone 7 [cytosol]

90. nonpolar-amino-acid-transporting ATPase, EC 3.6.3.22
   H2O [cytosol] + ATP [cytosol] + L-Isoleucine [extracellular] => ADP [cytosol] + Phosphate [cytosol] + H+ [cytosol] + L-Isoleucine [cytosol]

91. Copper transport via ABC system
   H2O [cytosol] + ATP [cytosol] + Cu2+ [extracellular] => ADP [cytosol] + Phosphate [cytosol] + Cu2+ [cytosol] + H+ [cytosol]
   Genes: 1624__SBML_DOT7SBML_DOT__peg_._1077 or 1624__SBML_DOT7SBML_DOT__peg_._1157 or 1624__SBML_DOT7SBML_DOT__peg_._1167 or 1624__SBML_DOT7SBML_DOT__peg_._658 or 1624__SBML_DOT7SBML_DOT__peg_._726 or 1624__SBML_DOT7SBML_DOT__peg_._916 or 1624__SBML_DOT7SBML_DOT__peg_._917

92. Copper-transporting ATPase, EC 3.6.3.-, 3.6.3.4, 3.A.3.-.-
   H2O [cytosol] + ATP [cytosol] + Cu2+ [cytosol] => ADP [cytosol] + Phosphate [cytosol] + Cu2+ [extracellular] + H+ [cytosol]
   Genes: 1624__SBML_DOT7SBML_DOT__peg_._1077 or 1624__SBML_DOT7SBML_DOT__peg_._1157 or 1624__SBML_DOT7SBML_DOT__peg_._1167 or 1624__SBML_DOT7SBML_DOT__peg_._658 or 1624__SBML_DOT7SBML_DOT__peg_._726 or 1624__SBML_DOT7SBML_DOT__peg_._916 or 1624__SBML_DOT7SBML_DOT__peg_._917

93. NADH dehydrogenase (menaquinone-8 & 2 protons), EC 1.6.5.3
   NADH [cytosol] + 3 H+ [cytosol] + Menaquinone 8 [cytosol] => NAD [cytosol] + 2 H+ [extracellular] + Menaquinol 8 [cytosol]
   Genes: 1624__SBML_DOT7SBML_DOT__peg_._644

94. cytochrome oxidase bd (menaquinol-8: 2 protons)
   0.5 O2 [cytosol] + 2 H+ [cytosol] + Menaquinol 8 [cytosol] => H2O [cytosol] + 2 H+ [extracellular] + Menaquinone 8 [cytosol]
   Genes: 1624__SBML_DOT7SBML_DOT__peg_._80 or 1624__SBML_DOT7SBML_DOT__peg_._79

95. Mg2+-importing ATPase, EC 3.6.3.2, 7.2.2.m
   H2O [cytosol] + ATP [cytosol] + Mg [extracellular] => ADP [cytosol] + Phosphate [cytosol] + H+ [cytosol] + Mg [cytosol]

96. magnesium transport in/out via permease (no H+), EC 1.A.35.-.-
   Mg [cytosol] <=> Mg [extracellular]
   Genes: 1624__SBML_DOT7SBML_DOT__peg_._1765

Subsystem: Transport